Sphingolipid metabolism in Salmonella enterica subsp enterica serovar Typhimurium str STm3
Subsystem of AGORA2 Salmonella enterica subsp enterica serovar Typhimurium str STm3, a genome-scale metabolic model of Salmonella enterica subsp enterica serovar Typhimurium str STm3, version 2.01. It holds 8 reactions and 6 genes.

1. N-Acetyl-D-galactosaminyl-(N-acetylneuraminyl)-D-galactosyl-D-glucosylceramide Hydrolase (AGAGGCERH)
   N-Acetyl-D-galactosaminyl-1,4-beta-N-acetylneuraminyl-2,3-alpha-D- galactosyl-1,4-beta-D-glucosylceramide + Water <-> N-acetylneuraminate + GA2  (cytosol)
   Genes: WP_000871560.1 or B573_RS41160

2. (N-Acetylneuraminyl)-D-galactosyl-D-glucosylceramide hydrolase (DGALGCH)
   beta-D-Galactosyl-1,4-beta-D-glucosylceramide + N-acetylneuraminate <-> alpha-N-acetylneuraminosyl-(2->3)-beta-D-galactosyl-(1->4)-beta-D-glucosylceramide(1-) + Water  (cytosol)
   Genes: B573_RS41160 or WP_000871560.1

3. Sialidase, Cytosol (Neu2) (NEU21)
   N-acetylneuraminosyl-D-galactosyl-N-acetyl-D-galactosaminyl-(N-acetylneuraminosyl)-D-galactosyl-D-glucosylceramide dianion + Water -> N-acetylneuraminate + ganglioside GM1  (cytosol)
   Genes: B573_RS41160 or WP_000871560.1

4. Serine C-Palmitoyltransferase (SERPT), EC 2.3.1.50
   proton + Palmitoyl-CoA (n-C16:0CoA) + L-serine -> (2S)-1-hydroxy-3-oxooctadecan-2-aminium + Carbon dioxide + Coenzyme A  (cytosol)
   Genes: WP_000149714.1

5. S-Adenosyl-L-Methionine:Methylethanolamine Phosphate N-Methyltransferase (r0788), EC 2.1.1.103
   N-methylethanolaminium phosphate(1-) + S-Adenosyl-L-methionine <-> Phosphodimethylethanolamine + S-Adenosyl-L-homocysteine + 2 proton  (cytosol)
   Genes: WP_000138962.1

6. S-Adenosyl-L-Methionine:Phosphodimethylethanolamine N-Methyltransferase (r0789), EC 2.1.1.103
   Phosphodimethylethanolamine + S-Adenosyl-L-methionine <-> S-Adenosyl-L-homocysteine + choline phosphate(1-)  (cytosol)
   Genes: WP_000138962.1

7. Sphingomyelin Phosphodiesterase (HMR_0795), EC 3.1.4.12
   Water + sphingomyelin betaine -> choline phosphate(1-) + N-acylsphingosine + proton  (cytosol)
   Genes: B573_RS49710

8. Sphingomyelin Synthase (Homo Sapiens) (SMS)
   N-acylsphingosine + Phosphatidylcholine -> diglyceride + sphingomyelin betaine  (cytosol)
   Genes: WP_000458893.1